cobra_roundp3_ymodel (molecular-systems-biology/combined_thermo_13cmfa): Exchange and demand reactions
Organism: an organism or community that the file does not name
18 reactions.

Boundary reactions, extracellular space, leaves the system: Acetate; Bicarbonate; Ethanol; Glycerol; Pyruvate; Succinate; D-Galactose; D-Mannose; Maltose C12H22O11; Biomass: total.
Boundary reactions, extracellular space, both ways: charge; H+; H2O; Ammonia; O2; Phosphate; Sulfate.
Boundary reactions, extracellular space, enters the system: glc-D.